One subsystem of Veillonella sp. 3_1_44 (cgj-tang/MAMBO_MCMC_run), a genome-scale metabolic model of Veillonella sp.: 4 reactions and 1 gene.
The model file names no subsystems; reactions are grouped by the subsystem or pathway that their identifiers have in BiGG, VMH, KEGG or MetaCyc, so a group may be only a fragment of its pathway.

- LL-2,6-Diaminoheptanedioate + 2-Oxoglutarate <=> L-glutamate(1-) + H2O + H+ + 2,3,4,5-Tetrahydrodipicolinate in the cytosol. L,L-diaminopimelate aminotransferase (EC 2.6.1.83), encoded by 457416.3.peg.1557.
- L-allysine => H2O + H+ + 1-piperideine-6-carboxylate in the cytosol. 2-Aminoadipate 6-semialdehyde (EC 1.4.1.18), no gene assigned.
- 6-amino-2-oxohexanoic acid <=> 1-piperideine-2-carboxylate + H2O in the cytosol. 6-Amino-2-oxohexanoate cyclation, no gene assigned.
- L-2-Amino-6-oxopimelate => H2O + H+ + 2,3,4,5-Tetrahydrodipicolinate in the cytosol. L-2-Amino-6-oxopimelate conversion to 2,3,4,5-Tetrahydrodipicolinate (spontaneous), no gene assigned.

Subsystem: Lysine metabolism